One subsystem of matlab_r5 (LabFisUFV/lista-GEM), a genome-scale metabolic model of an organism or community that the file does not name: 76 reactions and 19 genes.
The model file names no subsystems; reactions are grouped by the subsystem or pathway that their identifiers have in BiGG, VMH, KEGG or MetaCyc, so a group may be only a fragment of its pathway.

1. acetyl-CoA C-acyltransferase (palmitoyl-CoA), EC 2.3.1.16
   3-oxooctadecanoyl-CoA + CoA -> acetyl-CoA + palmitoyl-CoA  (peroxisome)
   Genes: ODQ76795.1 or ODQ70042.1 or ODQ74452.1 or ODQ76795.1 or ODQ70042.1 or ODQ73140.1 or ODQ74452.1 or ODQ76795.1
   Note: Included by getModelFromHomology

2. acyl-CoA oxidase (hexadecanoyl-CoA), EC 1.3.3.6
   oxygen + palmitoyl-CoA -> hexadec-2-enoyl-CoA + hydrogen peroxide  (peroxisome)
   Genes: ODQ73567.1
   Note: Included by getModelFromHomology

3. acetyl-CoA C-acyltransferase (tetracosanoyl-CoA), EC 2.3.1.16
   3-oxohexacosanoyl-CoA + CoA -> acetyl-CoA + tetracosanoyl-CoA  (peroxisome)
   Genes: ODQ76795.1 or ODQ70042.1 or ODQ74452.1 or ODQ76795.1 or ODQ70042.1 or ODQ73140.1 or ODQ74452.1 or ODQ76795.1
   Note: Included by getModelFromHomology

4. acyl-CoA oxidase (tetracosanoyl-CoA), EC 1.3.3.6
   oxygen + tetracosanoyl-CoA -> hydrogen peroxide + trans-tetracos-2-enoyl-CoA  (peroxisome)
   Genes: ODQ73567.1
   Note: Included by getModelFromHomology

5. acetyl-CoA C-acyltransferase (myristoyl-CoA), EC 2.3.1.16
   3-oxopalmitoyl-CoA + CoA -> acetyl-CoA + myristoyl-CoA  (peroxisome)
   Genes: ODQ76795.1 or ODQ70042.1 or ODQ74452.1 or ODQ76795.1 or ODQ70042.1 or ODQ73140.1 or ODQ74452.1 or ODQ76795.1
   Note: Included by getModelFromHomology

6. acyl-CoA oxidase (tetradecanoyl-CoA), EC 1.3.3.6
   myristoyl-CoA + oxygen -> hydrogen peroxide + trans-tetradec-2-enoyl-CoA  (peroxisome)
   Genes: ODQ73567.1
   Note: Included by getModelFromHomology

7. acetyl-CoA C-acetyltransferase, EC 2.3.1.9
   2 acetyl-CoA -> acetoacetyl-CoA + CoA  (cytoplasm)
   Genes: ODQ70042.1 or ODQ73140.1 or ODQ74452.1 or ODQ76795.1
   Note: Included by getModelFromHomology

8. acetyl-CoA C-acetyltransferase, EC 2.3.1.9
   2 acetyl-CoA -> acetoacetyl-CoA + CoA  (mitochondrion)
   Genes: ODQ70042.1 or ODQ73140.1 or ODQ74452.1 or ODQ76795.1
   Note: Included by getModelFromHomology

9. acetyl-CoA C-acyltransferase (lauroyl-CoA), EC 2.3.1.16
   3-oxotetradecanoyl-CoA + CoA -> acetyl-CoA + lauroyl-CoA  (peroxisome)
   Genes: ODQ76795.1 or ODQ70042.1 or ODQ74452.1 or ODQ76795.1 or ODQ70042.1 or ODQ73140.1 or ODQ74452.1 or ODQ76795.1
   Note: Included by getModelFromHomology

10. acyl-CoA oxidase (dodecanoyl-CoA), EC 1.3.3.6
   lauroyl-CoA + oxygen -> hydrogen peroxide + trans-dodec-2-enoyl-CoA  (peroxisome)
   Genes: ODQ73567.1
   Note: Included by getModelFromHomology

11. acetyl-CoA C-acyltransferase (octanoyl-CoA), EC 2.3.1.16
   3-oxodecanoyl-CoA + CoA -> acetyl-CoA + octanoyl-CoA  (peroxisome)
   Genes: ODQ76795.1 or ODQ70042.1 or ODQ74452.1 or ODQ76795.1 or ODQ70042.1 or ODQ73140.1 or ODQ74452.1 or ODQ76795.1
   Note: Included by getModelFromHomology

12. acyl-CoA oxidase (octanoyl-CoA), EC 1.3.3.6
   octanoyl-CoA + oxygen -> hydrogen peroxide + trans-oct-2-enoyl-CoA  (peroxisome)
   Genes: ODQ73567.1
   Note: Included by getModelFromHomology

13. acetyl-CoA C-acyltransferase (decanoyl-CoA), EC 2.3.1.16
   3-oxolauroyl-CoA + CoA -> acetyl-CoA + decanoyl-CoA  (peroxisome)
   Genes: ODQ76795.1 or ODQ70042.1 or ODQ74452.1 or ODQ76795.1 or ODQ70042.1 or ODQ73140.1 or ODQ74452.1 or ODQ76795.1
   Note: Included by getModelFromHomology

14. acyl-CoA oxidase (decanoyl-CoA), EC 1.3.3.6
   decanoyl-CoA + oxygen -> hydrogen peroxide + trans-dec-2-enoyl-CoA  (peroxisome)
   Genes: ODQ73567.1
   Note: Included by getModelFromHomology

15. acetyl-Coa carboxylase, EC 6.3.4.14, 6.4.1.2
   acetyl-CoA + ATP + bicarbonate -> ADP + H+ + malonyl-CoA + phosphate  (mitochondrion)
   Genes: ODQ72018.1
   Note: Included by getModelFromHomology

16. acetyl-CoA carboxylase, reaction, EC 6.3.4.14
   acetyl-CoA + ATP + bicarbonate -> ADP + H+ + malonyl-CoA + phosphate  (cytoplasm)
   Genes: ODQ75673.1 and ODQ72018.1
   Note: Included by getModelFromHomology

17. fatty-acyl-CoA synthase (n-C16:0CoA), EC 2.3.1.86
   acetyl-CoA + 21 H+ + 7 malonyl-CoA + 14 NADPH -> 7 CO2 + 7 CoA + 7 H2O + 14 NADP(+) + palmitoyl-CoA  (cytoplasm)
   Genes: ODQ70131.1 or (ODQ75304.1 and ODQ70130.1) or ODQ70131.1 or ODQ75303.1 or ODQ75304.1
   Note: Included by getModelFromHomology

18. fatty-acyl-CoA synthase (n-C18:0CoA), EC 2.3.1.86
   acetyl-CoA + 24 H+ + 8 malonyl-CoA + 16 NADPH -> 8 CO2 + 8 CoA + 8 H2O + 16 NADP(+) + stearoyl-CoA  (cytoplasm)
   Genes: ODQ70131.1 or (ODQ75304.1 and ODQ70130.1) or ODQ70131.1 or ODQ75303.1 or ODQ75304.1
   Note: Included by getModelFromHomology

19. acyl-CoA oxidase (hexacosanoyl-CoA), EC 1.3.3.6
   hexacosanoyl-CoA + oxygen -> hydrogen peroxide + trans-hexacos-2-enoyl-CoA  (peroxisome)
   Genes: ODQ73567.1
   Note: Included by getModelFromHomology

20. enoyl-ACP reductase (butanoyl-ACP), EC 1.3.1.104
   H+ + NADPH + trans-but-2-enoyl-ACP -> NADP(+) + butanoyl-ACP  (mitochondrion)
   Genes: ODQ68929.1
   Note: Included by getModelFromHomology

21. enoyl-ACP reductase (hexanoyl-ACP), EC 1.3.1.104
   H+ + NADPH + trans-hex-2-enoyl-ACP -> NADP(+) + hexanoyl-ACP  (mitochondrion)
   Genes: ODQ68929.1
   Note: Included by getModelFromHomology

22. enoyl-ACP reductase (octanoyl-ACP), EC 1.3.1.104
   H+ + NADPH + trans-oct-2-enoyl-ACP -> NADP(+) + octanoyl-ACP  (mitochondrion)
   Genes: ODQ68929.1
   Note: Included by getModelFromHomology

23. elongase I (3-oxotetradecanoyl-CoA), EC 2.3.1.199
   lauroyl-CoA + malonyl-CoA + H+ -> CO2 + CoA + 3-oxotetradecanoyl-CoA  (endoplasmic reticulum membrane)
   Genes: ODQ72067.1
   Note: Included by getModelFromHomology

24. B-ketoacyl-CoA reductase ((S)-3-hydroxytetradecanoyl-CoA), EC 1.1.1.330
   H+ + 3-oxotetradecanoyl-CoA + NADPH -> NADP(+) + (S)-3-hydroxytetradecanoyl-CoA  (endoplasmic reticulum membrane)
   Genes: ODQ71577.1
   Note: Included by getModelFromHomology

25. B-hydroxyacyl-CoA dehydratase (trans-tetradec-2-enoyl-CoA), EC 4.2.1.134
   (S)-3-hydroxytetradecanoyl-CoA <-> H2O + trans-tetradec-2-enoyl-CoA  (endoplasmic reticulum membrane)
   Genes: ODQ76563.1
   Note: Included by getModelFromHomology

26. trans-2-enoyl-CoA reductase (n-C14:0CoA), EC 1.3.1.93
   H+ + NADPH + trans-tetradec-2-enoyl-CoA -> myristoyl-CoA + NADP(+)  (endoplasmic reticulum membrane)
   Genes: ODQ71255.1 or ODQ72730.1
   Note: Included by getModelFromHomology

27. elongase I (3-oxopalmitoyl-CoA), EC 2.3.1.199
   malonyl-CoA + H+ + myristoyl-CoA -> CO2 + CoA + 3-oxopalmitoyl-CoA  (endoplasmic reticulum membrane)
   Genes: ODQ72067.1
   Note: Included by getModelFromHomology

28. B-ketoacyl-CoA reductase ((S)-3-hydroxypalmitoyl-CoA), EC 1.1.1.330
   H+ + 3-oxopalmitoyl-CoA + NADPH -> NADP(+) + (S)-3-hydroxypalmitoyl-CoA  (endoplasmic reticulum membrane)
   Genes: ODQ71577.1
   Note: Included by getModelFromHomology

29. B-hydroxyacyl-CoA dehydratase (trans-hexadec-2-enoyl-CoA), EC 4.2.1.134
   (S)-3-hydroxypalmitoyl-CoA <-> H2O + trans-hexadec-2-enoyl-CoA  (endoplasmic reticulum membrane)
   Genes: ODQ76563.1
   Note: Included by getModelFromHomology

30. trans-2-enoyl-CoA reductase (n-C16:0CoA), EC 1.3.1.93
   H+ + NADPH + trans-hexadec-2-enoyl-CoA -> palmitoyl-CoA + NADP(+)  (endoplasmic reticulum membrane)
   Genes: ODQ71255.1 or ODQ72730.1
   Note: Included by getModelFromHomology

31. elongase II (3-oxooctadecanoyl-CoA), EC 2.3.1.199
   malonyl-CoA + H+ + palmitoyl-CoA -> CO2 + CoA + 3-oxooctadecanoyl-CoA  (endoplasmic reticulum membrane)
   Genes: ODQ72067.1
   Note: Included by getModelFromHomology

32. B-ketoacyl-CoA reductase (3-hydroxyoctadecanoyl-CoA), EC 1.1.1.330
   H+ + 3-oxooctadecanoyl-CoA + NADPH -> NADP(+) + 3-hydroxyoctadecanoyl-CoA  (endoplasmic reticulum membrane)
   Genes: ODQ71577.1
   Note: Included by getModelFromHomology

33. B-hydroxyacyl-CoA dehydratase (trans-octadec-2-enoyl-CoA), EC 4.2.1.134
   3-hydroxyoctadecanoyl-CoA <-> H2O + trans-octadec-2-enoyl-CoA  (endoplasmic reticulum membrane)
   Genes: ODQ76563.1
   Note: Included by getModelFromHomology

34. trans-2-enoyl-CoA reductase (n-C18:0CoA), EC 1.3.1.93
   H+ + NADPH + trans-octadec-2-enoyl-CoA -> stearoyl-CoA + NADP(+)  (endoplasmic reticulum membrane)
   Genes: ODQ71255.1 or ODQ72730.1
   Note: Included by getModelFromHomology

35. elongase II or III (3-oxoicosanoyl-CoA), EC 2.3.1.199
   malonyl-CoA + H+ + stearoyl-CoA -> CO2 + CoA + 3-oxoicosanoyl-CoA  (endoplasmic reticulum membrane)
   Genes: ODQ72067.1
   Note: Included by getModelFromHomology

36. B-ketoacyl-CoA reductase (3-hydroxyicosanoyl-CoA), EC 1.1.1.330
   H+ + 3-oxoicosanoyl-CoA + NADPH -> NADP(+) + 3-hydroxyicosanoyl-CoA  (endoplasmic reticulum membrane)
   Genes: ODQ71577.1
   Note: Included by getModelFromHomology

37. B-hydroxyacyl-CoA dehydratase (trans-icos-2-enoyl-CoA), EC 4.2.1.134
   3-hydroxyicosanoyl-CoA <-> H2O + trans-icos-2-enoyl-CoA  (endoplasmic reticulum membrane)
   Genes: ODQ76563.1
   Note: Included by getModelFromHomology

38. trans-2-enoyl-CoA reductase (n-C20:0CoA), EC 1.3.1.93
   H+ + NADPH + trans-icos-2-enoyl-CoA -> icosanoyl-CoA + NADP(+)  (endoplasmic reticulum membrane)
   Genes: ODQ71255.1 or ODQ72730.1
   Note: Included by getModelFromHomology

39. elongase II or III (3-oxodocosanoyl-CoA), EC 2.3.1.199
   malonyl-CoA + H+ + icosanoyl-CoA -> CO2 + CoA + 3-oxodocosanoyl-CoA  (endoplasmic reticulum membrane)
   Genes: ODQ72067.1
   Note: Included by getModelFromHomology

40. B-ketoacyl-CoA reductase (3-hydroxydocosanoyl-CoA), EC 1.1.1.330
   H+ + 3-oxodocosanoyl-CoA + NADPH -> NADP(+) + 3-hydroxydocosanoyl-CoA  (endoplasmic reticulum membrane)
   Genes: ODQ71577.1
   Note: Included by getModelFromHomology

41. B-hydroxyacyl-CoA dehydratase (trans-docos-2-enoyl-CoA), EC 4.2.1.134
   3-hydroxydocosanoyl-CoA <-> H2O + trans-docos-2-enoyl-CoA  (endoplasmic reticulum membrane)
   Genes: ODQ76563.1
   Note: Included by getModelFromHomology

42. trans-2-enoyl-CoA reductase (n-C22:0CoA), EC 1.3.1.93
   H+ + NADPH + trans-docos-2-enoyl-CoA -> docosanoyl-CoA + NADP(+)  (endoplasmic reticulum membrane)
   Genes: ODQ71255.1 or ODQ72730.1
   Note: Included by getModelFromHomology

43. elongase II or III (3-oxotetracosanoyl-CoA), EC 2.3.1.199
   malonyl-CoA + H+ + docosanoyl-CoA -> CO2 + CoA + 3-oxotetracosanoyl-CoA  (endoplasmic reticulum membrane)
   Genes: ODQ72067.1
   Note: Included by getModelFromHomology

44. B-ketoacyl-CoA reductase (3-hydroxytetracosanoyl-CoA), EC 1.1.1.330
   H+ + 3-oxotetracosanoyl-CoA + NADPH -> NADP(+) + 3-hydroxytetracosanoyl-CoA  (endoplasmic reticulum membrane)
   Genes: ODQ71577.1
   Note: Included by getModelFromHomology

45. B-hydroxyacyl-CoA dehydratase (trans-tetracos-2-enoyl-CoA), EC 4.2.1.134
   3-hydroxytetracosanoyl-CoA <-> H2O + trans-tetracos-2-enoyl-CoA  (endoplasmic reticulum membrane)
   Genes: ODQ76563.1
   Note: Included by getModelFromHomology

46. trans-2-enoyl-CoA reductase (n-C24:0CoA), EC 1.3.1.93
   H+ + NADPH + trans-tetracos-2-enoyl-CoA -> tetracosanoyl-CoA + NADP(+)  (endoplasmic reticulum membrane)
   Genes: ODQ71255.1 or ODQ72730.1
   Note: Included by getModelFromHomology

47. elongase III (3-oxohexacosanoyl-CoA), EC 2.3.1.199
   malonyl-CoA + H+ + tetracosanoyl-CoA -> CO2 + CoA + 3-oxohexacosanoyl-CoA  (endoplasmic reticulum membrane)
   Genes: ODQ72067.1
   Note: Included by getModelFromHomology

48. B-ketoacyl-CoA reductase ((S)-3-hydroxyhexacosanoyl-CoA), EC 1.1.1.330
   H+ + 3-oxohexacosanoyl-CoA + NADPH -> NADP(+) + (S)-3-hydroxyhexacosanoyl-CoA  (endoplasmic reticulum membrane)
   Genes: ODQ71577.1
   Note: Included by getModelFromHomology

49. B-hydroxyacyl-CoA dehydratase (trans-hexacos-2-enoyl-CoA), EC 4.2.1.134
   (S)-3-hydroxyhexacosanoyl-CoA <-> H2O + trans-hexacos-2-enoyl-CoA  (endoplasmic reticulum membrane)
   Genes: ODQ76563.1
   Note: Included by getModelFromHomology

50. trans-2-enoyl-CoA reductase (n-C26:0CoA), EC 1.3.1.93
   H+ + NADPH + trans-hexacos-2-enoyl-CoA -> NADP(+) + hexacosanoyl-CoA  (endoplasmic reticulum membrane)
   Genes: ODQ71255.1 or ODQ72730.1
   Note: Included by getModelFromHomology

51. stearoyl-CoA desaturase (n-C18:0CoA -> n-C18:1CoA), ER membrane, EC 1.14.19.1
   H+ + stearoyl-CoA + oxygen + NADH -> 2 H2O + NAD + oleoyl-CoA  (endoplasmic reticulum membrane)
   Genes: ODQ73471.1
   Note: Included by getModelFromHomology

52. palmitoyl-CoA desaturase (n-C16:0CoA -> n-C16:1CoA), ER membrane, EC 1.14.19.1
   H+ + palmitoyl-CoA + oxygen + NADH -> 2 H2O + palmitoleoyl-CoA(4-) + NAD  (endoplasmic reticulum membrane)
   Genes: ODQ73471.1
   Note: Included by getModelFromHomology

53. acyl-CoA oxidase (palmitoleoyl-CoA), EC 1.3.3.6
   oxygen + palmitoleoyl-CoA(4-) -> hydrogen peroxide + trans-2,cis-9-hexadecadienoyl-CoA  (peroxisome)
   Genes: ODQ73567.1
   Note: Included by getModelFromHomology

54. acyl-CoA oxidase (oleoyl-CoA), EC 1.3.3.6
   oleoyl-CoA + oxygen -> hydrogen peroxide + trans-2,cis-9-octadecadienoyl-CoA  (peroxisome)
   Genes: ODQ73567.1
   Note: Included by getModelFromHomology

55. acetyl-CoA C-acyltransferase (acetyl-CoA), EC 2.3.1.16
   CoA + acetoacetyl-CoA -> 2 acetyl-CoA  (peroxisome)
   Genes: ODQ76795.1 or ODQ70042.1 or ODQ74452.1 or ODQ76795.1 or ODQ70042.1 or ODQ73140.1 or ODQ74452.1 or ODQ76795.1
   Note: Included by getModelFromHomology

56. acetyl-CoA C-acyltransferase (butanoyl-CoA), EC 2.3.1.16
   CoA + 3-oxohexanoyl-CoA -> acetyl-CoA + butanoyl-CoA  (peroxisome)
   Genes: ODQ76795.1 or ODQ70042.1 or ODQ74452.1 or ODQ76795.1 or ODQ70042.1 or ODQ73140.1 or ODQ74452.1 or ODQ76795.1
   Note: Included by getModelFromHomology

57. acyl-CoA oxidase (butanoyl-CoA), EC 1.3.3.6
   oxygen + butanoyl-CoA -> hydrogen peroxide + but-2-enoyl-CoA  (peroxisome)
   Genes: ODQ73567.1
   Note: Included by getModelFromHomology

58. acetyl-CoA C-acyltransferase (hexanoyl-CoA), EC 2.3.1.16
   CoA + 3-oxooctanoyl-CoA -> acetyl-CoA + hexanoyl-CoA  (peroxisome)
   Genes: ODQ76795.1 or ODQ70042.1 or ODQ74452.1 or ODQ76795.1 or ODQ70042.1 or ODQ73140.1 or ODQ74452.1 or ODQ76795.1
   Note: Included by getModelFromHomology

59. acyl-CoA oxidase (hexanoyl-CoA), EC 1.3.3.6
   oxygen + hexanoyl-CoA -> hydrogen peroxide + trans-hex-2-enoyl-CoA  (peroxisome)
   Genes: ODQ73567.1
   Note: Included by getModelFromHomology

60. acetyl-CoA C-acyltransferase (stearoyl-CoA), EC 2.3.1.16
   CoA + 3-oxoicosanoyl-CoA -> acetyl-CoA + stearoyl-CoA  (peroxisome)
   Genes: ODQ76795.1 or ODQ70042.1 or ODQ74452.1 or ODQ76795.1 or ODQ70042.1 or ODQ73140.1 or ODQ74452.1 or ODQ76795.1
   Note: Included by getModelFromHomology

61. acyl-CoA oxidase (octadecanoyl-CoA), EC 1.3.3.6
   oxygen + stearoyl-CoA -> hydrogen peroxide + trans-octadec-2-enoyl-CoA  (peroxisome)
   Genes: ODQ73567.1
   Note: Included by getModelFromHomology

62. acetyl-CoA C-acyltransferase (icosanoyl-CoA), EC 2.3.1.16
   CoA + 3-oxodocosanoyl-CoA -> acetyl-CoA + icosanoyl-CoA  (peroxisome)
   Genes: ODQ76795.1 or ODQ70042.1 or ODQ74452.1 or ODQ76795.1 or ODQ70042.1 or ODQ73140.1 or ODQ74452.1 or ODQ76795.1
   Note: Included by getModelFromHomology

63. acyl-CoA oxidase (icosanoyl-CoA), EC 1.3.3.6
   oxygen + icosanoyl-CoA -> hydrogen peroxide + trans-icos-2-enoyl-CoA  (peroxisome)
   Genes: ODQ73567.1
   Note: Included by getModelFromHomology

64. acetyl-CoA C-acyltransferase (docosanoyl-CoA), EC 2.3.1.16
   CoA + 3-oxotetracosanoyl-CoA -> acetyl-CoA + docosanoyl-CoA  (peroxisome)
   Genes: ODQ76795.1 or ODQ70042.1 or ODQ74452.1 or ODQ76795.1 or ODQ70042.1 or ODQ73140.1 or ODQ74452.1 or ODQ76795.1
   Note: Included by getModelFromHomology

65. acyl-CoA oxidase (docosanoyl-CoA), EC 1.3.3.6
   oxygen + docosanoyl-CoA -> hydrogen peroxide + trans-docos-2-enoyl-CoA  (peroxisome)
   Genes: ODQ73567.1
   Note: Included by getModelFromHomology

66. acetyl-CoA C-acyltransferase (cis-tetradec-7-enoyl-CoA), EC 2.3.1.16
   CoA + 3-oxo-cis-hexadec-9-enoyl-CoA -> acetyl-CoA + cis-tetradec-7-enoyl-CoA  (peroxisome)
   Genes: ODQ76795.1 or ODQ70042.1 or ODQ74452.1 or ODQ76795.1 or ODQ70042.1 or ODQ73140.1 or ODQ74452.1 or ODQ76795.1
   Note: Included by getModelFromHomology

67. acyl-CoA oxidase (cis-tetradec-7-enoyl-CoA), EC 1.3.3.6
   oxygen + cis-tetradec-7-enoyl-CoA -> hydrogen peroxide + trans-2,cis-7-tetradecadienoyl-CoA  (peroxisome)
   Genes: ODQ73567.1
   Note: Included by getModelFromHomology

68. acetyl-CoA C-acyltransferase (cis-dodec-5-enoyl-CoA), EC 2.3.1.16
   CoA + 3-oxo-cis-tetradec-7-enoyl-CoA -> acetyl-CoA + cis-dodec-5-enoyl-CoA  (peroxisome)
   Genes: ODQ76795.1 or ODQ70042.1 or ODQ74452.1 or ODQ76795.1 or ODQ70042.1 or ODQ73140.1 or ODQ74452.1 or ODQ76795.1
   Note: Included by getModelFromHomology

69. acyl-CoA oxidase (cis-dodec-5-enoyl-CoA), EC 1.3.3.6
   oxygen + cis-dodec-5-enoyl-CoA -> hydrogen peroxide + trans-2,cis-5-dodecadienoyl-CoA  (peroxisome)
   Genes: ODQ73567.1
   Note: Included by getModelFromHomology

70. acetyl-CoA C-acyltransferase (cis-dec-3-enoyl-CoA), EC 2.3.1.16
   CoA + 3-oxo-cis-dodec-5-enoyl-CoA -> acetyl-CoA + cis-dec-3-enoyl-CoA  (peroxisome)
   Genes: ODQ76795.1 or ODQ70042.1 or ODQ74452.1 or ODQ76795.1 or ODQ70042.1 or ODQ73140.1 or ODQ74452.1 or ODQ76795.1
   Note: Included by getModelFromHomology

71. acetyl-CoA C-acyltransferase (cis-hexadec-7-enoyl-CoA), EC 2.3.1.16
   CoA + 3-oxo-cis-octadec-9-enoyl-CoA -> acetyl-CoA + cis-hexadec-7-enoyl-CoA  (peroxisome)
   Genes: ODQ76795.1 or ODQ70042.1 or ODQ74452.1 or ODQ76795.1 or ODQ70042.1 or ODQ73140.1 or ODQ74452.1 or ODQ76795.1
   Note: Included by getModelFromHomology

72. acyl-CoA oxidase (cis-hexadec-7-enoyl-CoA), EC 1.3.3.6
   oxygen + cis-hexadec-7-enoyl-CoA -> hydrogen peroxide + trans-2,cis-7-hexadecadienoyl-CoA  (peroxisome)
   Genes: ODQ73567.1
   Note: Included by getModelFromHomology

73. acetyl-CoA C-acyltransferase (cis-tetradec-5-enoyl-CoA), EC 2.3.1.16
   CoA + 3-oxo-cis-hexadec-7-enoyl-CoA -> acetyl-CoA + cis-tetradec-5-enoyl-CoA  (peroxisome)
   Genes: ODQ76795.1 or ODQ70042.1 or ODQ74452.1 or ODQ76795.1 or ODQ70042.1 or ODQ73140.1 or ODQ74452.1 or ODQ76795.1
   Note: Included by getModelFromHomology

74. acyl-CoA oxidase (cis-tetradec-5-enoyl-CoA), EC 1.3.3.6
   oxygen + cis-tetradec-5-enoyl-CoA -> hydrogen peroxide + trans-2,cis-5-tetradecadienoyl-CoA  (peroxisome)
   Genes: ODQ73567.1
   Note: Included by getModelFromHomology

75. acetyl-CoA C-acyltransferase (cis-dodec-3-enoyl-CoA), EC 2.3.1.16
   CoA + 3-oxo-cis-tetradec-5-enoyl-CoA -> acetyl-CoA + cis-dodec-3-enoyl-CoA  (peroxisome)
   Genes: ODQ76795.1 or ODQ70042.1 or ODQ74452.1 or ODQ76795.1 or ODQ70042.1 or ODQ73140.1 or ODQ74452.1 or ODQ76795.1
   Note: Included by getModelFromHomology

76. peroxisomal acyl-CoA thioesterase (18:2), EC 3.1.2.2
   linoleoyl-CoA + H2O -> linoleate + CoA + H+  (peroxisome)
   Genes: ODQ69072.1
   Note: Included by getModelFromHomology

Genes: ODQ76795.1, ODQ70042.1, ODQ74452.1, ODQ73140.1, ODQ72018.1, ODQ75673.1, ODQ73567.1, ODQ70131.1, ODQ75304.1, ODQ70130.1, ODQ75303.1, ODQ68929.1, ODQ72067.1, ODQ71577.1, ODQ76563.1, ODQ71255.1, ODQ72730.1, ODQ73471.1, ODQ69072.1

Subsystem: Fatty acid metabolism